AGORA2 Enterococcus faecalis B2535, a genome-scale metabolic model of Enterococcus faecalis B2535: subsystems with one or two reactions

- 2-Hydroxymuconate <-> 4-Oxalocrotonate in the cytosol. 4-oxalocrotonate tautomerase (EC 5.3.2.6), encoded by S9Y_RS20445.
- 2-Carboxy-2,5-dihydro-5-oxofuran-2-acetate + H+ -> 5-Oxo-4,5-dihydrofuran-2-acetate + CO2 in the cytosol. 4-carboxymuconolactone decarboxylase (EC 4.1.1.44), encoded by S9Y_RS21080.
Subsystem: Benzoate degradation

- H2O + O-Phospho-4-hydroxy-L-threonine -> 4-Hydroxy-L-threonine + phosphate in the cytosol. 4-Hydroxy-L-threonine synthase (EC 4.2.3.1), encoded by S9Y_RS16260.
- ATP + Pyridoxal -> ADP + H+ + Pyridoxal 5-phosphate in the cytosol. Pyridoxal Kinase (EC 2.7.1.35), no gene assigned.
Subsystem: Vitamin B6 metabolism

- 4-nitrophenyl phosphate(2-) + H2O -> H+ + phosphate + 4-Hydroxynitrobenzene, p-Nitrophenol in the cytosol. 4-Nitrophenyl phosphate phosphohydrolase (EC 3.1.3.1, 3.1.3.2, 3.1.3.41), encoded by S9Y_RS17465.
Subsystem: Aminobenzoate degradation

- L-ascorbate-6-phosphate + H2O -> 3-keto-L-gulonate-6-phosphate + H+ in the cytosol. L-ascorbate 6-phosphate lactonase (EC 3.1.1.-), encoded by S9Y_RS10300.
Subsystem: Ascorbate and aldarate metabolism

- L-aspartate + H+ -> beta-alanine + CO2 in the cytosol. Aspartate 1-Decarboxylase (EC 4.1.1.11, 4.1.1.15), encoded by 1157358.3.1775.peg.
Subsystem: Beta-alanine metabolism

- Holocarboxylase (biotin covalent bound to Lys residue of apoC) + ATP + Bicarbonate -> ADP + Carboxybiotin-carboxyl-carrier protein + H+ + phosphate in the cytosol. biotin-carboxyl-carrier-protein:carbon-dioxide ligase (ADP-forming), encoded by S9Y_RS20540 and unknown gene and S9Y_RS18705 and S9Y_RS20530.
Subsystem: Biotin metabolism

- dTTP + D-Glucose 1-phosphate + H+ -> dTDP-glucose(2-) + Diphosphate in the cytosol. Glucose-1-Phosphate Thymidylyltransferase (EC 2.7.7.24), encoded by S9Y_RS15425.
- dTDP-glucose(2-) -> dTDP-4-dehydro-6-deoxy-alpha-D-glucose(2-) + H2O in the cytosol. DTDPglucose 4, 6-Dehydratase (EC 4.2.1.46), encoded by S9Y_RS15415 or S9Y_RS15330.
Subsystem: Nucleotide sugar metabolism

- H2O + Lactulose -> D-Fructose + D-Galactose in the cytosol. B-galactosidase (Lactulose), encoded by 1157358.3.1768_15.peg or 1157358.3.2498_12.peg or 1157358.3.777_15.peg.
Subsystem: Heparan sulfate degradation

- L-Glutamyl-tRNA(Glu) + H+ + NADPH -> L-Glutamate 1-semialdehyde + NADP+ + tRNA (Glu) in the cytosol. glutamyl-tRNA reductase (EC 1.2.1.70), no gene assigned.
- ATP + L-glutamate + tRNA (Glu) -> AMP + L-Glutamyl-tRNA(Glu) + Diphosphate in the cytosol. Glutamyl-tRNA synthetase (EC 6.1.1.17), encoded by S9Y_RS04570.
Subsystem: tRNA Charging

- GTP + H2O -> 7,8-dihydroneopterin 3-triphosphate(4-) + Formate + H+ in the cytosol. GTP Cyclohydrolase I (EC 3.5.4.16), encoded by 1157358.3.3097_1.peg.
Subsystem: Tetrahydrobiopterin metabolism

- CO2 + H2O <-> H+ + Bicarbonate in the cytosol. Carboxylic Acid Dissociation (EC 4.2.1.1), no gene assigned.
Subsystem: Miscellaneous

- H2O + selenomethionine <-> 2-Oxobutanoate + Methaneselenol + Ammonium in the cytosol. Cystathionine Gamma-Lyase (EC 4.4.1.1), encoded by 1157358.3.280.peg.
- ATP + H2O + Selenide -> AMP + phosphate + Selenophosphate in the cytosol. Selenophosphate Synthase (EC 2.7.9.3), encoded by S9Y_RS16785.
Subsystem: Selenoamino acid metabolism

- H2O + Isochorismate -> 2,3-Dihydro-2,3-dihydroxybenzoate + Pyruvate in the cytosol. isochorismatase (EC 3.3.2.1), encoded by S9Y_RS18030.
Subsystem: Biosynthesis of siderophore group nonribosomal peptides

- H+ + Oxaloacetate -> CO2 + Pyruvate in the cytosol. Oxaloacetate Decarboxylase (EC 1.1.1.38, 1.1.1.40, 4.1.1.-, 4.1.1.3), encoded by S9Y_RS04290 or S9Y_RS04330 or S9Y_RS04325 or S9Y_RS04285.
- ATP + D-glycerate -> 3-Phospho-D-glycerate + ADP + H+ in the cytosol. ATP:(R)-Glycerate 3-Phosphotransferase Ec:2.7.1.31, encoded by S9Y_RS17145.
Subsystem: Unassigned

- H2O + Diphosphate -> H+ + 2 phosphate in the cytosol. Inorganic Diphosphatase (EC 3.6.1.1), encoded by S9Y_RS12650.
Subsystem: Oxidative phosphorylation

- ATP + Lipoate <-> lipoyl-AMP(1-) + Diphosphate in the cytosol. RE1944 (EC 2.3.1.65), encoded by S9Y_RS19880 or S9Y_RS07945.
Subsystem: Lipoate metabolism

- dTDP-4-dehydro-6-deoxy-L-mannose(2-) + H+ + NADPH <-> dTDP-L-rhamnose + NADP+ in the cytosol. dTDP-4-dehydrorhamnose reductase, reversible (EC 1.1.1.133), encoded by S9Y_RS15410.
Subsystem: Lipopolysaccharide biosynthesis

- H2O + Peptide-L-methionine + Oxidized thioredoxin <-> Peptide-L-methionine (R)-S-oxide + Reduced thioredoxin in the cytosol. Peptide-methionine thioredoxin-disulfide S-oxidoreductase, encoded by S9Y_RS18360.
Subsystem: Others

- H+ + NADPH + Oxidized thioredoxin <-> NADP+ + Reduced thioredoxin in the cytosol. Thioredoxin reductase (EC 1.8.1.9), encoded by S9Y_RS11345 or S9Y_RS20650.
Subsystem: Sulfur metabolism